370_genome (pavan-kumar-s/community_modelling): sucrose degradation V (sucrose alpha-glucosidase)
Organism: an organism or community that the file does not name
7 reactions and 5 genes.

- H2O + Sucrose → D-Glucose + D-Fructose in the cytosol. sucrose glucohydrolase (EC 3.2.1.26, 3.2.1.48), encoded by NODE_2_34064_35593 or NODE_3_525730_527361 or NODE_3_312159_313826. KEGG R00801, R06087; MetaNetX MNXR104638.
- D-fructose-1,6-bisphosphate ⇌ Glycerone-phosphate + Glyceraldehyde3-phosphate in the cytosol. D-fructose-1,6-bisphosphate D-glyceraldehyde-3-phosphate-lyase (glycerone-phosphate-forming) (EC 4.1.2.13, 4.1.2.7), encoded by NODE_3_341801_342814. KEGG R01068; MetaNetX MNXR99459.
- Glyceraldehyde3-phosphate ⇌ Glycerone-phosphate in the cytosol. D-glyceraldehyde-3-phosphate aldose-ketose-isomerase (EC 5.3.1.1), encoded by NODE_1_901093_900326. KEGG R01015; MetaNetX MNXR104918.
- Sedoheptulose 1,7-bisphosphate ⇌ D-Erythrose4-phosphate + Glycerone-phosphate in the cytosol. Sedoheptulose 1,7-bisphosphate D-glyceraldehyde-3-phosphate-lyase (EC 4.1.2.13, 4.1.2.7), encoded by NODE_3_341801_342814. KEGG R01829; MetaNetX MNXR99461.
- D-fructose-1-phosphate ⇌ Glycerone-phosphate + D-Glyceraldehyde in the cytosol. D-Fructose 1-phosphate D-glyceraldehyde-3-phosphate-lyase (EC 4.1.2.13, 4.1.2.7), encoded by NODE_3_341801_342814. KEGG R02568; MetaNetX MNXR99460.
- 1,6-di-O-phosphonato-beta-D-fructofuranose ⇌ Glycerone-phosphate + Glyceraldehyde3-phosphate in the cytosol. beta-D-fructose-1,6-bisphosphate D-glyceraldehyde-3-phosphate-lyase (glycerone-phosphate-forming) (EC 4.1.2.13, 4.1.2.7), encoded by NODE_3_341801_342814.
- H2O + Sucrose → ALPHA-D-GLUCOSE + FRUCTOSE in the cytosol. sucrose alpha-glucohydrolase (EC 3.2.1.26, 3.2.1.48), encoded by NODE_2_34064_35593.

Genes: NODE_2_34064_35593, NODE_3_525730_527361, NODE_3_312159_313826, NODE_1_901093_900326, NODE_3_341801_342814